One subsystem of Pseudomonas_SEED_model (YongNie-PKU/GSMM-models), a genome-scale metabolic model of an organism or community that the file does not name: 4 reactions and 5 genes.
The model file names no subsystems; reactions are grouped by the subsystem or pathway that their identifiers have in BiGG, VMH, KEGG or MetaCyc, so a group may be only a fragment of its pathway.

- H2O + NAD + Geranial ⇌ NADH + 2 H+ + Geranic acid in the cytosol_0. rxn07875 (EC 1.2.1.-, 1.2.1.86), encoded by QKJ35184.1 or QKJ37330.1.
- H2O + NAD + (R)-(+)-Citronellal ⇌ NADH + 2 H+ + Citronellate in the cytosol_0. rxn07876 (EC 1.2.1.-), encoded by QKJ37330.1 or QKJ35184.1.
- H2O + NAD + (S)-(-)-Citronellal ⇌ NADH + 2 H+ + Citronellate in the cytosol_0. rxn07885 (EC 1.2.1.-), encoded by QKJ37330.1 or QKJ35184.1.
- NAD + 3-Hydroxy-5-methylhex-4-enoyl-CoA ⇌ NADH + H+ + 5-Methyl-3-oxo-4-hexenoyl-CoA in the cytosol_0. 3-hydroxy-5-methylhex-4-enoyl-CoA:NAD+ oxidoreductase (EC 1.1.1.35), encoded by QKJ35047.1 or QKJ33761.1 or QKJ36755.1.

Genes: QKJ35184.1, QKJ37330.1, QKJ35047.1, QKJ33761.1, QKJ36755.1

Subsystem: Geraniol degradation